One subsystem of Path2Models BMID000000142717, a genome-scale metabolic model of Pseudomonas aeruginosa NCGM2.S1: 23 reactions and 28 genes.
The model assigns no subsystems; reactions are grouped by the KEGG pathway of their KEGG reaction, so a group may be only a fragment of its pathway. Arrows are two-way because the pipeline did not curate directions.

1. CDP-diacylglycerol:L-serine 3-phosphatidyltransferase, EC 2.7.8.8
   H(+) + CMP + 3-sn-phosphatidyl-L-serine ⇌ a CDP-diacylglycerol + L-serine  (intracellular)
   Genes: NCGM2_0886

2. CDP-diacylglycerol:choline O-phosphatidyltransferase, EC 2.7.8.24
   H(+) + a 1,2-diacyl-sn-glycero-3-phosphocholine + CMP ⇌ a CDP-diacylglycerol + choline  (intracellular)
   Genes: NCGM2_5046

3. CTP:phosphatidate cytidyltransferase, EC 2.7.7.41
   H(+) + diphosphate(3-) + a CDP-diacylglycerol ⇌ H(+) + a 1,2-diacylglycerol-3-phosphate + CTP(3-)  (intracellular)
   Genes: NCGM2_3544 or NCGM2_4782

4. acyl-CoA:1-acyl-sn-glycerol-3-phosphate 2-O-acyltransferase, EC 2.3.1.51
   a 1,2-diacylglycerol-3-phosphate + CoA ⇌ 1-acyl-sn-glycerol 3-phosphate + acyl-CoA  (intracellular)
   Genes: NCGM2_0005 or NCGM2_1253

5. acyl-CoA:sn-glycerol-3-phosphate 1-O-acyltransferase, EC 2.3.1.15
   CoA + 1-acyl-sn-glycerol 3-phosphate ⇌ acyl-CoA + sn-glycerol 3-phosphate(2-)  (intracellular)
   Genes: NCGM2_4082 or NCGM2_4804 or NCGM2_5606

6. Phosphatidylglycerol cholinephosphohydrolase, EC 3.1.4.3
   H2O + sn-glycerol 3-phosphate(2-) ⇌ H(+) + 1,2-diacyl-sn-glycerol + sn-glycerol 3-phosphate(2-)  (intracellular)
   Genes: NCGM2_1618 or NCGM2_4449

7. ATP:1,2-diacylglycerol 3-phosphotransferase, EC 2.7.1.107
   H(+) + a 1,2-diacylglycerol-3-phosphate + ADP ⇌ ATP + 1,2-diacyl-sn-glycerol  (intracellular)
   Genes: NCGM2_4734

8. Phosphatidylcholine cholinephosphohydrolase, EC 3.1.4.3
   H(+) + choline phosphate + 1,2-diacyl-sn-glycerol ⇌ a 1,2-diacyl-sn-glycero-3-phosphocholine + H2O  (intracellular)
   Genes: NCGM2_1618 or NCGM2_4449

9. Phosphatidylethanolamine ethanolaminephosphohydrolase, EC 3.1.4.3
   H2O + sn-glycero-3-phosphoethanolamine zwitterion ⇌ phosphoethanolamine + 1,2-diacyl-sn-glycerol  (intracellular)
   Genes: NCGM2_1618 or NCGM2_4449

10. 1,2-diacyl-sn-glycerol 3-phosphate phosphohydrolase, EC 3.1.3.4, 3.1.3.81
   1,2-diacyl-sn-glycerol + phosphate ⇌ a 1,2-diacylglycerol-3-phosphate + H2O  (intracellular)
   Genes: NCGM2_4734

11. CTP:1,2-diacyl-sn-glycerol 3-phosphotransferase, EC 2.7.1.174
   H(+) + a 1,2-diacylglycerol-3-phosphate + CDP ⇌ 1,2-diacyl-sn-glycerol + CTP(3-)  (intracellular)
   Genes: NCGM2_4734

12. sn-Glycero-3-phosphoethanolamine glycerophosphohydrolase, EC 3.1.4.2, 3.1.4.46
   H2O + sn-glycero-3-phosphoethanolamine zwitterion ⇌ H(+) + ethanolamine + sn-glycerol 3-phosphate(2-)  (intracellular)
   Genes: NCGM2_0740 or NCGM2_3361 or NCGM2_4105 or NCGM2_5855

13. ethanolamine ammonia-lyase (acetaldehyde-forming), EC 4.3.1.7
   NH4(+) + acetaldehyde ⇌ ethanolamine  (intracellular)
   Genes: NCGM2_5223 or NCGM2_5224

14. L-1-phosphatidylethanolamine:L-serine phosphatidyltransferase, EC 2.7.8.29
   ethanolamine + 3-sn-phosphatidyl-L-serine ⇌ sn-glycero-3-phosphoethanolamine zwitterion + L-serine  (intracellular)
   Genes: NCGM2_0563

15. Phsophatidyl-L-serine carboxy-lyase, EC 4.1.1.65
   H(+) + 3-sn-phosphatidyl-L-serine ⇌ CO(2) + sn-glycero-3-phosphoethanolamine zwitterion  (intracellular)
   Genes: NCGM2_0563

16. sn-Glycerol-3-phosphate:NAD+ 2-oxidoreductase, EC 1.1.1.261, 1.1.1.8, 1.1.1.94
   H(+) + NADH(2-) + glycerone phosphate ⇌ sn-glycerol 3-phosphate(2-) + NAD(+)  (intracellular)
   Genes: NCGM2_2505

17. sn-Glycerol-3-phosphate:NADP+ 2-oxidoreductase, EC 1.1.1.261, 1.1.1.94
   H(+) + NADPH + glycerone phosphate ⇌ NADP(+) + sn-glycerol 3-phosphate(2-)  (intracellular)
   Genes: NCGM2_2505

18. sn-Glycerol-3-phosphate:(acceptor) 2-oxidoreductase, EC 1.1.5.3, 1.1.99.5
   H(+) + sn-glycerol 3-phosphate(2-) + FAD ⇌ H(+) + FADH2 + glycerone phosphate  (intracellular)
   Genes: NCGM2_2374 or NCGM2_4142 or NCGM2_4714

19. Phosphatidylglycerophosphate phosphohydrolase, EC 3.1.3.27
   H2O + 3-(3-sn-phosphatidyl)-sn-glycerol 1-phosphate ⇌ sn-glycerol 3-phosphate(2-) + phosphate  (intracellular)
   Genes: NCGM2_5250

20. sn-Glycero-3-phosphocholine glycerophosphohydrolase, EC 3.1.4.2, 3.1.4.46
   H2O + L-alpha-glycerophosphocholine ⇌ H(+) + sn-glycerol 3-phosphate(2-) + choline  (intracellular)
   Genes: NCGM2_0740 or NCGM2_3361 or NCGM2_4105 or NCGM2_5855

21. CDP-diacylglycerol:sn-glycerol-3-phosphate 3-phosphatidyltransferase, EC 2.7.8.5
   H(+) + CMP + 3-(3-sn-phosphatidyl)-sn-glycerol 1-phosphate ⇌ a CDP-diacylglycerol + sn-glycerol 3-phosphate(2-)  (intracellular)
   Genes: NCGM2_3549 or NCGM2_3599

22. CDP-diacylglycerol:phosphatidylglycerol 3-phosphatidyltransferase, EC 2.7.8.-, 2.7.8.5
   H(+) + CMP + a cardiolipin ⇌ a CDP-diacylglycerol + sn-glycerol 3-phosphate(2-)  (intracellular)
   Genes: NCGM2_3138 or NCGM2_6167

23. R07390, EC 2.7.8.-
   alditol + a cardiolipin ⇌ 2 sn-glycerol 3-phosphate(2-)  (intracellular)
   Genes: NCGM2_3138 or NCGM2_6167

Subsystem: Glycerophospholipid metabolism